Arginine and proline metabolism in an organism or community that the file does not name
Subsystem of Mergem of Model Exported from COBRA Toolbox translated to bigg (mergem v1.1.0) (felipeg210303/GEMcompare), a genome-scale metabolic model of an organism or community that the file does not name. It holds 11 reactions.
The model file names no subsystems; reactions are grouped by the subsystem or pathway that their identifiers have in BiGG, VMH, KEGG or MetaCyc, so a group may be only a fragment of its pathway.

1. Acetylornithine deacetylase, EC 3.5.1.14, 3.5.1.16
   N2-Acetyl-L-ornithine + H2O => Acetate + Ornithine  (cytoplasm)

2. Carbamoyl-phosphate synthase (glutamine-hydrolysing), EC 6.3.5.5
   2 ATP + L-Glutamine + H2O + Bicarbonate => 2 ADP + Carbamoyl phosphate + L-Glutamate + 2 H+ + Phosphate  (cytoplasm)

3. Acetylornithine transaminase, EC 2.6.1.11
   N2-Acetyl-L-ornithine + 2-Oxoglutarate <=> N-Acetyl-L-glutamate 5-semialdehyde + L-Glutamate  (cytoplasm)

4. Acetylglutamate kinase, EC 2.7.2.8
   N-Acetyl-L-glutamate + ATP => N-Acetyl-L-glutamyl 5-phosphate + ADP  (cytoplasm)

5. Glutamate-5-semialdehyde dehydrogenase, EC 1.2.1.41
   L-Glutamate 5-phosphate + H+ + NADPH => L-Glutamate 5-semialdehyde + NADP+ + Phosphate  (cytoplasm)

6. Glutamate 5 semialdehyde dehydrogenase, EC 1.2.1.41
   L-Glutamate 5-phosphate + H+ + NADH => L-Glutamate 5-semialdehyde + NAD+ + Phosphate  (cytoplasm)

7. D-alanine aminotransferase (EC 2.6.1.21) (D-aspartate aminotransferase) (D-amino acid aminotransferase) (D-amino acid transamina... <Preview truncated at 128 characters>
   4-Hydroxy-2-oxoglutarate|4-Hydroxy-2-oxoglutaric acid|D-4-Hydroxy-2-oxoglutarate + D-Aspartate <=> 4-Hydroxy-L-glutamate + Oxaloacetate  (cytoplasm)

8. Pyrroline-5-carboxylate reductase, EC 1.5.1.2
   1-Pyrroline-5-carboxylate + 2 H+ + NADPH => NADP+ + L-Proline  (cytoplasm)

9. Proline dehydrogenase, EC 1.5.-.-, 1.5.99.8
   FAD + L-Proline => 1-Pyrroline-5-carboxylate + FADH2 + H+  (cytoplasm)

10. 1-pyrroline-5-carboxylate dehydrogenase, EC 1.2.1.88, 1.5.1.12
   1-Pyrroline-5-carboxylate + 2 H2O + NAD+ => L-Glutamate + H+ + NADH  (cytoplasm)

11. Pyrroline-5-carboxylate reductase(nadh), EC 1.5.1.2, 1.5.99.8
   1-Pyrroline-5-carboxylate + 2 H+ + NADH => NAD+ + L-Proline  (cytoplasm)